One subsystem of OVCAR_5_Zielinski_2017_core (PhysiCelldFBA/dfba_sbml_models), a genome-scale metabolic model of Homo sapiens: 21 reactions and 22 genes.
The model file names no subsystems; reactions are grouped by the subsystem or pathway that their identifiers have in BiGG, VMH, KEGG or MetaCyc, so a group may be only a fragment of its pathway.

1. isoleucine transaminase, EC 2.6.1.42
   2-Oxoglutarate + L-Isoleucine ⇌ (S)-3-Methyl-2-oxopentanoate + L-Glutamate  (cytosol)
   Genes: BCAT1

2. leucine transaminase, EC 2.6.1.42, 2.6.1.6, 2.6.1.67
   2-Oxoglutarate + L-Leucine ⇌ 4-Methyl-2-oxopentanoate + L-Glutamate  (cytosol)
   Genes: BCAT1

3. valine transaminase, EC 2.6.1.42, 2.6.1.6
   2-Oxoglutarate + L-Valine ⇌ 3-Methyl-2-oxobutanoate + L-Glutamate  (cytosol)
   Genes: BCAT1

4. 2-oxoisovalerate dehydrogenase (acylating; 4-methyl-2-oxopentaoate), mitochondrial, EC 1.2.1, 1.2.1.25
   4-Methyl-2-oxopentanoate + CoA + NAD+ → CO2 + Isovaleryl-CoA + NADH  (mitochondrion)
   Genes: (BCKDHA and BCKDHB and DBT and DLD) or (BCKDHA and BCKDHB and DBT and DLD)

5. acyl-CoA dehydrogenase (isovaleryl-CoA), mitochondrial, EC 1.3.8.4, 1.3.8.7, 1.3.99.10
   FAD + Isovaleryl-CoA → 3-Methylbut-2-enoyl-CoA + FADH2  (mitochondrion)
   Genes: IVD

6. methylcrotonoyl-CoA carboxylase, mitochondrial, EC 6.4.1.4
   3-Methylbut-2-enoyl-CoA + ATP + Bicarbonate ⇌ 3-Methylglutaconyl-CoA + ADP + H+ + Phosphate  (mitochondrion)
   Genes: MCCC1 and MCCC2

7. methylglutaconyl-CoA hydratase (reversible), mitochondrial, EC 4.2.1.18
   3-Methylglutaconyl-CoA + H2O ⇌ Hydroxymethylglutaryl-CoA  (mitochondrion)
   Genes: AUH

8. 2-oxoisovalerate dehydrogenase (acylating; 3-methyl-2-oxobutanoate), mitochondrial, EC 1.2.1.25
   3-Methyl-2-oxobutanoate + CoA + NAD+ → CO2 + Isobutyryl-CoA + NADH  (mitochondrion)
   Genes: (BCKDHA and BCKDHB and DBT and DLD) or (BCKDHA and BCKDHB and DBT and DLD)

9. acyl-CoA dehydrogenase (isobutyryl-CoA), mitochondrial, EC 1.3.8, 1.3.99.3
   FAD + Isobutyryl-CoA → 2-Methylprop-2-enoyl-CoA + FADH2  (mitochondrion)
   Genes: ACADM or ACAD8

10. 3-hydroxyacyl-CoA dehydratase (3-hydroxyisobutyryl-CoA) (mitochondria), EC 4.2.1.17
   2-Methylprop-2-enoyl-CoA + H2O ⇌ (S)-3-Hydroxyisobutyryl-CoA  (mitochondrion)
   Genes: ECHS1 or (HADHA and HADHB)

11. 3-hydroxyisobutyryl-CoA hydrolase, mitochondrial, EC 3.1.2.4
   (S)-3-Hydroxyisobutyryl-CoA + H2O → 3-Hydroxy-2-methylpropanoate + CoA + H+  (mitochondrion)

12. 3-hydroxyisobutyrate dehydrogenase, mitochondrial, EC 1.1.1.31
   3-Hydroxy-2-methylpropanoate + NAD+ ⇌ 2-Methyl-3-oxopropanoate + H+ + NADH  (mitochondrion)
   Genes: HIBADH

13. malonate-semialdehyde dehydrogenase (acetylating), mitochondrial, EC 1.2.1.18
   2-Methyl-3-oxopropanoate + CoA + NAD+ → H+ + (R)-Methylmalonyl-CoA + NADH  (mitochondrion)

14. methylmalonyl-CoA epimerase/racemase, EC 5.1.99.1
   (R)-Methylmalonyl-CoA ⇌ (S)-Methylmalonyl-CoA  (mitochondrion)
   Genes: MCEE

15. methylmalonyl-CoA mutase, EC 5.4.99.2
   (R)-Methylmalonyl-CoA ⇌ Succinyl-CoA  (mitochondrion)
   Genes: MMUT

16. 2-oxoisovalerate dehydrogenase (acylating; 3-methyl-2-oxopentanoate), mitochondrial, EC 1.2.1, 1.2.1.25
   (S)-3-Methyl-2-oxopentanoate + CoA + NAD+ → 2-Methylbutanoyl-CoA + CO2 + NADH  (mitochondrion)
   Genes: (BCKDHA and BCKDHB and DBT and DLD) or (BCKDHA and BCKDHB and DBT and DLD)

17. acyl-CoA dehydrogenase (2-methylbutanoyl-CoA), mitochondrial, EC 1.3.99.3
   2-Methylbutanoyl-CoA + FAD → trans-2-Methylbut-2-enoyl-CoA + FADH2  (mitochondrion)
   Genes: ACADSB or ACADM

18. 2-Methylprop-2-enoyl-CoA (2-Methylbut-2-enoyl-CoA), mitochondrial, EC 4.2.1.17
   trans-2-Methylbut-2-enoyl-CoA + H2O ⇌ (S)-3-Hydroxy-2-methylbutyryl-CoA  (mitochondrion)
   Genes: ECHS1 or (HADHA and HADHB)

19. 3-hydroxyacyl-CoA dehydrogenase (2-Methylacetoacetyl-CoA), mitochondrial, EC 1.1.1.178, 1.1.1.35
   (S)-3-Hydroxy-2-methylbutyryl-CoA + NAD+ ⇌ 2-Methyl-3-acetoacetyl-CoA + H+ + NADH  (mitochondrion)
   Genes: HSD17B10

20. acetyl-CoA C-acetyltransferase, mitochondrial, EC 2.3.1.16, 2.3.1.9
   2-Methyl-3-acetoacetyl-CoA + CoA ⇌ Acetyl-CoA + Propanoyl-CoA  (mitochondrion)
   Genes: ACAT1

21. Propionyl-CoA carboxylase, mitochondrial, EC 6.4.1.3
   ATP + Bicarbonate + Propanoyl-CoA → ADP + H+ + (S)-Methylmalonyl-CoA + Phosphate  (mitochondrion)
   Genes: PCCA and PCCB

Genes: ACAT1, ACADSB, ACADM, IVD, ACAD8, ECHS1, HADHA, HADHB, HSD17B10, HIBADH, BCAT1, MCCC1, MCCC2, AUH, MCEE, MMUT, BCKDHA, BCKDHB, DBT, DLD, PCCA, PCCB

Subsystem: Valine, leucine, and isoleucine metabolism